Path2Models BMID000000140337: Glycerophospholipid metabolism
Organism: Paracoccus denitrificans (strain Pd 1222)
23 reactions and 28 genes.
The model assigns no subsystems; reactions are grouped by the KEGG pathway of their KEGG reaction, so a group may be only a fragment of its pathway. Arrows are two-way because the pipeline did not curate directions.

reaction | equation | compartment | EC | gene rule | PMID
CDP-diacylglycerol:L-serine 3-phosphatidyltransferase | H(+) + CMP + 3-sn-phosphatidyl-L-serine ⇌ a CDP-diacylglycerol + L-serine | intracellular | 2.7.8.8 | Pden_4691 or MetaCyc_GCVQ_4734_MONOMER | -
CDP-diacylglycerol:choline O-phosphatidyltransferase | H(+) + a 1,2-diacyl-sn-glycero-3-phosphocholine + CMP ⇌ a CDP-diacylglycerol + choline | intracellular | 2.7.8.24 | Pden_0811 or MetaCyc_GCVQ_823_MONOMER | -
CTP:phosphatidate cytidyltransferase | H(+) + diphosphate(3-) + a CDP-diacylglycerol ⇌ H(+) + a 1,2-diacylglycerol-3-phosphate + CTP(3-) | intracellular | 2.7.7.41 | Pden_2935 or Pden_3996 or MetaCyc_GCVQ_4039_MONOMER | -
acyl-CoA:1-acyl-sn-glycerol-3-phosphate 2-O-acyltransferase | a 1,2-diacylglycerol-3-phosphate + CoA ⇌ 1-acyl-sn-glycerol 3-phosphate + acyl-CoA | intracellular | 2.3.1.51 | Pden_2015 or Pden_4507 | -
acyl-CoA:sn-glycerol-3-phosphate 1-O-acyltransferase | CoA + 1-acyl-sn-glycerol 3-phosphate ⇌ acyl-CoA + sn-glycerol 3-phosphate(2-) | intracellular | 2.3.1.15 | Pden_1860 or Pden_2553 or MetaCyc_GCVQ_1886_MONOMER | -
sn-Glycerol-3-phosphate:NAD+ 2-oxidoreductase | H(+) + NADH(2-) + glycerone phosphate ⇌ sn-glycerol 3-phosphate(2-) + NAD(+) | intracellular | 1.1.1.261, 1.1.1.8, 1.1.1.94 | Pden_1999 | -
sn-Glycerol-3-phosphate:NADP+ 2-oxidoreductase | H(+) + NADPH + glycerone phosphate ⇌ NADP(+) + sn-glycerol 3-phosphate(2-) | intracellular | 1.1.1.261, 1.1.1.94 | Pden_1999 or MetaCyc_GCVQ_2038_MONOMER | -
sn-Glycerol-3-phosphate:(acceptor) 2-oxidoreductase | H(+) + sn-glycerol 3-phosphate(2-) + FAD ⇌ H(+) + FADH2 + glycerone phosphate | intracellular | 1.1.5.3, 1.1.99.5 | Pden_4393 | -
Phosphatidylglycerophosphate phosphohydrolase | H2O + 3-(3-sn-phosphatidyl)-sn-glycerol 1-phosphate ⇌ sn-glycerol 3-phosphate(2-) + phosphate | intracellular | 3.1.3.27 | Pden_3666 or MetaCyc_GCVQ_3709_MONOMER | -
CTP:sn-glycerol-3-phosphate cytidylyltransferase | H(+) + diphosphate(3-) + CDP-glycerol(2-) ⇌ H(+) + CTP(3-) + sn-glycerol 3-phosphate(2-) | intracellular | 2.7.7.39 | Pden_5025 or MetaCyc_GCVQ_5068_MONOMER | -
CDP-diacylglycerol:sn-glycerol-3-phosphate 3-phosphatidyltransferase | H(+) + CMP + 3-(3-sn-phosphatidyl)-sn-glycerol 1-phosphate ⇌ a CDP-diacylglycerol + sn-glycerol 3-phosphate(2-) | intracellular | 2.7.8.5 | Pden_2342 or MetaCyc_GCVQ_2382_MONOMER | -
CDP-diacylglycerol:phosphatidylglycerol 3-phosphatidyltransferase | H(+) + CMP + a cardiolipin ⇌ a CDP-diacylglycerol + sn-glycerol 3-phosphate(2-) | intracellular | 2.7.8.-, 2.7.8.5 | Pden_1986 | -
R07390 | alditol + a cardiolipin ⇌ 2 sn-glycerol 3-phosphate(2-) | intracellular | 2.7.8.- | Pden_1986 | -
ATP:1,2-diacylglycerol 3-phosphotransferase | H(+) + a 1,2-diacylglycerol-3-phosphate + ADP ⇌ ATP + 1,2-diacyl-sn-glycerol | intracellular | 2.7.1.107 | MetaCyc_GCVQ_2421_MONOMER | -
L-1-phosphatidylethanolamine:L-serine phosphatidyltransferase | ethanolamine + 3-sn-phosphatidyl-L-serine ⇌ sn-glycero-3-phosphoethanolamine zwitterion + L-serine | intracellular | 2.7.8.29 | Pden_4692 | -
1-Acyl-sn-glycero-3-phosphoethanolamine aldehydohydrolase | H2O + 1-acyl-sn-glycero-3-phosphoethanolamine ⇌ H(+) + sn-glycero-3-phosphoethanolamine zwitterion + fatty acid anion | intracellular | 3.1.1.5 | Pden_1831 | -
L-2-Lysophosphatidylethanolamine aldehydohydrolase | H2O + 2-acyl-sn-glycero-3-phosphoethanolamine ⇌ sn-glycero-3-phosphoethanolamine zwitterion + fatty acid anion | intracellular | 3.1.1.5 | Pden_1831 | -
R02744 | H2O + 2-acylglycerophosphocholine ⇌ H(+) + L-alpha-glycerophosphocholine + fatty acid anion | intracellular | 3.1.1.5 | Pden_1831 | -
1-Acyl-sn-glycero-3-phosphocholine acylhydrolase | H2O + 1-acylglycerophosphocholine ⇌ L-alpha-glycerophosphocholine + fatty acid anion | intracellular | 3.1.1.4, 3.1.1.5 | Pden_1831 | -
Phsophatidyl-L-serine carboxy-lyase | H(+) + 3-sn-phosphatidyl-L-serine ⇌ CO(2) + sn-glycero-3-phosphoethanolamine zwitterion | intracellular | 4.1.1.65 | Pden_4692 or MetaCyc_GCVQ_4735_MONOMER | -
S-Adenosyl-L-methionine:phosphatidylethanolamine N-methyltransferase | H(+) + S-adenosyl-L-homocysteine + phosphatidyl-N-methylethanolamine ⇌ S-adenosyl-L-methionine + sn-glycero-3-phosphoethanolamine zwitterion | intracellular | 2.1.1.17 | Pden_4690 or MetaCyc_GCVQ_4733_MONOMER | -
S-Adenosyl-L-methionine:phosphatidyl-N-dimethylethanolamine N-methyltransferase | H(+) + a 1,2-diacyl-sn-glycero-3-phosphocholine + S-adenosyl-L-homocysteine ⇌ S-adenosyl-L-methionine + phosphatidyl-N,N-dimethylethanolamine | intracellular | 2.1.1.16, 2.1.1.71 | Pden_4690 or MetaCyc_GCVQ_4733_MONOMER | -
S-Adenosyl-L-methionine:phosphatidyl-N-methylethanolamine N-methyltransferase | H(+) + S-adenosyl-L-homocysteine + phosphatidyl-N,N-dimethylethanolamine ⇌ S-adenosyl-L-methionine + phosphatidyl-N-methylethanolamine | intracellular | 2.1.1.16, 2.1.1.71 | Pden_4690 or MetaCyc_GCVQ_4733_MONOMER | -